One subsystem of 28133.89 (emmamglass/ProbioticsAndWomensHealth), a genome-scale metabolic model of Prevotella nigrescens: 10 reactions and 11 genes.
The model file names no subsystems; reactions are grouped by the subsystem or pathway that their identifiers have in BiGG, VMH, KEGG or MetaCyc, so a group may be only a fragment of its pathway.
The model names genes by KEGG entries, such as dal:Dalk_0626. These are probably homologs, not this organism's own genes.

1. Udp-N-Acetylglucosamine Hydro-Lyase (Inverting; Udp-2-Acetamido-2,6-Dideoxy-Beta-L-Arabino-Hexos-4-Ulose-Forming), EC 4.2.1.115
   UDP-N-acetylglucosamine => UDP-2-acetamido-2,6-dideoxy-beta-L-arabino-4-hexulose + H2O  (cytosol)
   Genes: dal:Dalk_0626 or pyg:AWM70_14020

2. Udp-4-Deoxy-4-Formamido-L-Arabinose:Undecaprenyl-Phosphate 4-Deoxy-4-Formamido-L-Arabinosyltransferase, EC 2.4.2.-, 2.7.8.30
   UDP-L-Ara4FN + H+ + Undecaprenylphosphate <=> Undecaprenyl phosphate alpha-L-Ara4FN + UDP  (cytosol)
   Genes: dao:Desac_2864

3. UDP-N-acetyl-D-glucosamine 2-epimerase, EC 5.1.3.14
   UDP-N-acetylglucosamine <=> UDP-N-acetyl-D-mannosamine  (cytosol)
   Genes: pit:PIN17_A1844

4. UDP-N-acetylmuramate:NADP+ oxidoreductase, EC 1.1.1.158, 1.3.1.98
   UDP-MurNAc + NADP <=> UDP-N-acetylglucosamine enolpyruvate + NADPH + H+  (cytosol)
   Genes: pit:PIN17_0323

5. UDP-N-acetylmuramate:NADP+ oxidoreductase, EC 1.1.1.158, 1.3.1.98
   UDP-MurNAc + NAD <=> NADH + H+ + UDP-N-acetylglucosamine enolpyruvate  (cytosol)
   Genes: pit:PIN17_0323

6. chitobiose N-acetylglucosaminohydrolase, EC 3.2.1.52
   Chitobiose + H2O <=> 2 N-Acetyl-beta-D-glucosamine  (cytosol)
   Genes: pfus:ADJ77_04110 or pth:PTH_2281

7. rxn07474, EC 2.6.1.87, 2.6.1.92
   UDP-L-Ara4O + L-Glutamate <=> UDP-L-Ara4N + 2-Oxoglutarate  (cytosol)
   Genes: hpak:JT17_03390

8. rxn04703, EC 1.1.1.-
   H2O + 2 NAD + UDP-N-acetyl-D-galactosamine <=> UDP-N-acetyl-D-galactosaminuronic acid + 2 NADH + 3 H+  (cytosol)
   Genes: pmz:HMPREF0659_A5908

9. Phosphoenolpyruvate:Udp-N-Acetyl-D-Glucosamine 1-Carboxyvinyl-Transferase, EC 2.5.1.7
   UDP-N-acetylglucosamine + Phosphoenolpyruvate => UDP-N-acetylglucosamine enolpyruvate + Phosphate  (cytosol)
   Genes: pit:PIN17_A0146

10. Atp:D-Glucosamine 6-Phosphotransferase, EC 2.7.1.1, 2.7.1.8
   GLUM + ATP <=> ADP + H+ + D-Glucosamine phosphate  (cytosol)
   Genes: pit:PIN17_A1814

Subsystem: Amino sugar and nucleotide sugar metabolism